# Quorum sensing - Streptococcus suis SS12 (serotype 1/2)
KEGG pathway suo02024
Organism: Streptococcus suis SS12 (serotype 1/2) (Prokaryotes > Bacteria > Bacilli > Streptococcus)
Derived from the reference map by orthology, which does not show that the pathway is active here.
Class: Cellular Processes > Cellular community - prokaryotes

[Interactions and regulation (reference wiring, genes placed by orthology)]
Oxygen activates SSU12_1008 [ciaH].
SSU12_1008 [ciaH] activates SSU12_1009 [ciaR] by phosphorylation.
SSU12_0050 [comR] induces expression of SSU12_0068 [comX1_2]/SSU12_0016 [comX1_2].
SSU12_0384 [luxS] is linked to R-THMF (relation type not given).
SSU12_0228 [plcR] induces expression of SSU12_0228 [plcR].

[Genes]
SSU12_0384: S-ribosylhomocysteinase [K07173; EC 4.4.1.21]
SSU12_1150: phospho-2-dehydro-3-deoxyheptonate aldolase [K01626; EC 2.5.1.54]
SSU12_1151: phospho-2-dehydro-3-deoxyheptonate aldolase [K01626; EC 2.5.1.54]
SSU12_1494: hypothetical protein [K01999]
SSU12_1493: branched chain amino acid ABC transporter permease [K01997]
SSU12_1492: ABC-type branched-chain amino acid transport system, permease component [K01998]
SSU12_1491: ABC-type branched-chain amino acid transport system, ATPase component [K01995]
SSU12_1490: ABC-type branched-chain amino acid transport system, ATPase component [K01996]
SSU12_0688: hypothetical protein [K10914]
SSU12_1296: hemolysin [K11031]
SSU12_1008: Signal transduction histidine kinase [K14982; EC 2.7.13.3]
SSU12_1009: response regulator [K14983]
SSU12_0050: putative DNA-binding protein [K20342]
SSU12_0068: competence-specific global transcription modulator [K12296]
SSU12_0016: Signal transduction histidine kinase [K12296]
SSU12_1938: transcriptional regulator [K20373]
oppA (SSU12_1805): putative oligopeptide-binding protein OppA precursor [K02035]
SSU12_1802: ABC-type dipeptide/oligopeptide/nickel transport system, permease component [K02033]
SSU12_1801: peptide ABC transporter, permease protein [K02034]
SSU12_1804: ABC-type dipeptide/oligopeptide/nickel transport system, ATPase component [K02031]
SSU12_1803: ABC-type oligopeptide transport system, ATPase component [K02032]
lacD1 (SSU12_0960): tagatose 1,6-diphosphate aldolase 1 [K01635; EC 4.1.2.40]
lacD2 (SSU12_1159): tagatose 1,6-diphosphate aldolase 2 [K01635; EC 4.1.2.40]
SSU12_1662: preprotein translocase subunit YidC [K03217]
SSU12_1954: hypothetical protein [K03217]
secE (SSU12_1921): putative preprotein translocase SecE subunit [K03073]
secG (SSU12_1285): preprotein translocase subunit SecG [K03075]
SSU12_0092: preprotein translocase subunit SecY [K03076]
SSU12_1901: preprotein translocase subunit [K03210]
SSU12_1119: preprotein translocase subunit YajC [K03210]
secA (SSU12_1754): preprotein SecA subunit [K03070; EC 7.4.2.8]
SSU12_1094: Signal recognition particle GTPase [K03110]
SSU12_0819: Signal recognition particle GTPase [K03106; EC 3.6.5.4]
SSU12_0228: Transcriptional activator [K20391]
SSU12_0836: hypothetical protein [K20489]
